C_symbiosum (DriesClose/Validation-PaRMMoSaHN): Exchange and demand reactions
Organism: an organism or community that the file does not name
165 reactions.

Boundary reactions, extracellular space, leaves the system: TRHL; Phosphate; L-Glutamate; D-Glucose; Heme; Mn2+; Zn2+; L-Lysine; L-Aspartate; Sulfate; L-Arginine; L-Glutamine; Ornithine; Urea; Choline; D-Ribose; L-Leucine; Galactose; Putrescine; L-Histidine; L-Proline; Co2+; Xylose; L-Valine; L-Threonine; Maltose; Nitrate; Taurine; L-Arabinose; Ni2+; Spermidine; H2S2O3; Thiamin; L-Isoleucine; BET; Vitamin B12; fe3; H+; Uracil; Cytidine; XAN; Guanosine; L-Malate; Na+; Citrate; L-Alanine; L-Methionine; BIOT; Riboflavin; L-Cysteine; L-Tyrosine; L-Serine; Pyruvate; Acetate; L-Asparagine; Ca2+; Cd2+; Cu2+; Fe2+; D-Fructose; Fumarate; GABA; GLUM; gamma-butyrobetaine; GLCN; Glycine; K+; LACT; L-Lactate; Amylotriose; D-Mannitol; Molybdate; Nitrite; Propionate; PPi; Puromycin; L-Rhamnose; Succinate; L-Tryptophan; Xanthosine; Allantoin; Butyrate; L-Fucose; Cl-; Carnitine; Deoxyguanosine; D-Lactate; Decanoate; ddca; Myristic acid; tetradecenoate; Palmitate; hexadecenoate; ocdca; octadecenoate; Hexanoate; octanoate; D-Galactonate; Hg2+; kdo2-lipid a; Maltotetraose; Mg; S-Adenosyl-L-methionine; Pb; 4-Hydroxyphenylacetate; D-Arabinose; Maltoheptaose; Maltodextrin; Benzoate; 4-Hydroxybenzoate; Itaconate; D-Mannose; Stachyose; (2,1-beta-D-fructan); Deoxycholate; beta-Lactose; Lacto-N-biose; Folate; starch (n=27, 3xalpha1-6, 23xalpha1-4)-e0; H2O; Maltotridecaose-e0; Maltoundecaose-e0; Maltooctaose-e0; Maltohexaose-e0; starch (n=19, 3xalpha1-6, 15xalpha1-4)-e0; Cholate; (5beta,7alpha,12alpha)-7,12-dihydroxy-3-oxocholan-24-oate; (3beta,5beta,7alpha,12alpha)-3,7,12-trihydroxycholan-24-oate; Cellulose; Cellotetraose; Glycogen; NH3; CO2; O2; 5-Methylthio-D-ribose; (R)-1,2-Propanediol; 1,2-Propanediol; Acetaldehyde; HCN; DMSO; Methyl sulfide; Ethanol; Formaldehyde; D-Glyceraldehyde; H2O2; H2S; H2; indol; Nitrous oxide; NO.

Boundary reactions, extracellular space, leaves the system: Propanal; (CH3)3NO; MTTL; Methane; CO; Methanol; N2; hn; n-Butanol; Acetone; 1,3-Propanediol; 3-(1H-indol-3-yl)propanoate; Phenylpropanoate; Phloretate.

Boundary reactions, cytosol, leaves the system: p-Cresol.